Reactions with no subsystem in Lacticaseibacillus paracasei N1115 (part 1 of 2)
Subsystem of Lactobacillus paracasei N1115 (Tjmoutinho/Lactobacillus), a genome-scale metabolic model of Lacticaseibacillus paracasei N1115. It holds 295 reactions and 219 genes.

1. N-Acyl-L-aspartate amidohydrolase (rxn00390_c), EC 3.5.1.15
   H2O + N-Acyl-L-aspartate ⇌ L-Aspartate + Carboxylic acid  (cytosol)
   Genes: 1446494_._3_._peg_._2657

2. aminopeptidase (rxn12637_c), EC 3.4.13.18
   H2O + gly-asp-L ⇌ Glycine + L-Aspartate  (cytosol)
   Genes: 1446494_._3_._peg_._1694 or (1446494_._3_._peg_._1123 or 1446494_._3_._peg_._156)

3. Gly-Phe aminopeptidase (rxn12846_c), EC 3.4.11.2
   H2O + Gly-Phe ⇌ Glycine + L-Phenylalanine  (cytosol)
   Genes: 1446494_._3_._peg_._1694 or (1446494_._3_._peg_._1123 or 1446494_._3_._peg_._156)

4. aminopeptidase (rxn12641_c), EC 3.4.13.18
   H2O + L-alanylglycine ⇌ Glycine + L-Alanine  (cytosol)
   Genes: 1446494_._3_._peg_._1694 or (1446494_._3_._peg_._1123 or 1446494_._3_._peg_._156)

5. Gly-Try aminopeptidase (rxn12847_c), EC 3.4.11.2
   H2O + Gly-Tyr ⇌ Glycine + L-Tyrosine  (cytosol)
   Genes: 1446494_._3_._peg_._1694 or (1446494_._3_._peg_._1123 or 1446494_._3_._peg_._156)

6. aminopeptidase (rxn12646_c), EC 3.4.13.18
   H2O + Gly-Gln ⇌ Glycine + L-Glutamine  (cytosol)
   Genes: 1446494_._3_._peg_._1694 or (1446494_._3_._peg_._1123 or 1446494_._3_._peg_._156)

7. Gly-Cys aminopeptidase (rxn12844_c), EC 3.4.11.2
   H2O + Gly-Cys ⇌ Glycine + L-Cysteine  (cytosol)
   Genes: 1446494_._3_._peg_._1694 or (1446494_._3_._peg_._1123 or 1446494_._3_._peg_._156)

8. methionyl aminopeptidase (rxn12634_c)
   H2O + gly-glu-L ⇌ L-Glutamate + Glycine  (cytosol)
   Genes: 1446494_._3_._peg_._1694 or (1446494_._3_._peg_._1123 or 1446494_._3_._peg_._156)

9. 10-Formyltetrahydrofolate:L-glutamate ligase (ADP-forming) (rxn01210_c), EC 6.3.2.12, 6.3.2.17
   ATP + L-Glutamate + 10-Formyltetrahydrofolate → ADP + Phosphate + H+ + 10-Formyl-THF-L-glutamate  (cytosol)
   Genes: 1446494_._3_._peg_._1519 and 1446494_._3_._peg_._1519

10. methionyl aminopeptidase (rxn12640_c)
   H2O + ala-L-glu-L ⇌ L-Glutamate + L-Alanine  (cytosol)
   Genes: 1446494_._3_._peg_._1694 or (1446494_._3_._peg_._1123 or 1446494_._3_._peg_._156)

11. 4-Hydroxy-L-glutamate:2-oxoglutarate aminotransferase (rxn02339_c), EC 2.6.1.23
   2-Oxoglutarate + 4-Hydroxy-L-glutamate ⇌ L-Glutamate + 4-Hydroxy-2-oxoglutarate  (cytosol)
   Genes: 1446494_._3_._peg_._1283 or 1446494_._3_._peg_._155

12. ATP:L-glutamate 1-phosphotransferase (rxn00181_c), EC 2.7.2.13
   ATP + L-Glutamate + H+ ⇌ ADP + L-Glutamyl 1-phosphate  (cytosol)
   Genes: 1446494_._3_._peg_._1825

13. GramPositiveBiomass auto biomass (bio1)
   41.2914 ATP + 0.00793966 NAD + 0.00793966 NADP + 0.00793966 CoA + 0.00793966 FAD + 0.00793966 Pyridoxal phosphate + 0.00793966 S-Adenosyl-L-methionine + 0.261005 L-Glutamate + 0.00793966 Heme + 0.00793966 Mn2+ + 0.409331 Glycine + 0.00793966 Zn2+ + 0.267561 L-Alanine + 0.0424026 GTP + 0.323695 L-Lysine + 0.148326 L-Aspartate + 0.00793966 GSH + 0.00793966 Sulfate + 0.193398 L-Arginine + 0.0261242 CTP + 0.261005 L-Glutamine + 0.216753 L-Serine + 0.00793966 TPP + 0.00793966 Cu2+ + 0.113498 L-Methionine + 0.0282247 UTP + 0.00793966 Ca2+ + 0.0544956 L-Tryptophan + 0.176189 L-Phenylalanine + 41.257 H+ + 0.11104 L-Tyrosine + 0.056954 L-Cysteine + 0.00793966 Tetrahydrofolate + 0.00793966 Cl- + 0.34746 L-Leucine + 0.0143876 dATP + 0.00793966 Putrescine + 0.0819482 L-Histidine + 0.161028 L-Proline + 0.148326 L-Asparagine + 0.00793966 Co2+ + 0.307716 L-Valine + 0.186842 L-Threonine + 0.00793966 Calomide + 0.00793966 10-Formyltetrahydrofolate + 0.00793966 K+ + 0.00793966 Riboflavin + 0.0124867 dGTP + 0.00793966 Mg + 0.00793966 Spermidine + 0.270429 L-Isoleucine + 0.00793966 5-Methyltetrahydrofolate + 0.0124867 dCTP + 0.0143876 TTP + 0.00793966 Siroheme + 0.00180606 Bactoprenyl diphosphate + 0.00793966 Fe2+ + 0.00793966 fe3 + 0.00180606 tcam + 0.00793966 ACP + 0.00793966 2-Demethylmenaquinone 8 + 0.00793966 Menaquinone 8 + 0.00858713 phosphatidylethanolamine dioctadecanoyl + 0.00858713 Phosphatidylglycerol dioctadecanoyl + 0.00793966 Ubiquinone-8 + 0.00180606 Peptidoglycan polymer (n subunits) + 0.00180606 glycerol teichoic acid (n=45), linked, unsubstituted + 0.00180606 glycerol teichoic acid (n=45), linked, D-ala substituted + 0.00180606 glycerol teichoic acid (n=45), linked, glucose substituted + 0.00858713 Diisoheptadecanoylphosphatidylethanolamine + 0.00858713 Dianteisoheptadecanoylphosphatidylethanolamine + 0.00858713 Diisoheptadecanoylphosphatidylglycerol + 0.00858713 Dianteisoheptadecanoylphosphatidylglycerol + 0.00180606 Stearoyllipoteichoic acid (n=24), linked, unsubstituted + 0.00180606 Isoheptadecanoyllipoteichoic acid (n=24), linked, unsubstituted + 0.00180606 Anteisoheptadecanoyllipoteichoic acid (n=24), linked, unsubstituted + 0.00180606 Stearoyllipoteichoic acid (n=24), linked, glucose substituted + 0.00180606 Isoheptadecanoyllipoteichoic acid (n=24), linked, glucose substituted + 0.00180606 Anteisoheptadecanoyllipoteichoic acid (n=24), linked, glucose substituted + 0.00180606 Stearoyllipoteichoic acid (n=24), linked, N-acetyl-D-glucosamine + 0.00180606 Isoheptadecanoyllipoteichoic acid (n=24), linked, N-acetyl-D-glucosamine + 0.00180606 Anteisoheptadecanoyllipoteichoic acid (n=24), linked, N-acetyl-D-glucosamine + 0.00180606 Stearoyllipoteichoic acid (n=24), linked, D-alanine substituted + 0.00180606 Isoheptadecanoyllipoteichoic acid (n=24), linked, D-alanine substituted + 0.00180606 Anteisoheptadecanoyllipoteichoic acid (n=24), linked, D-alanine substituted + 0.00858713 Stearoylcardiolipin (B. subtilis) + 0.00858713 Isoheptadecanoylcardiolipin (B. subtilis) + 0.00858713 Anteisoheptadecanoylcardiolipin (B. subtilis) + Protein biosynthesis + DNA replication + RNA transcription → 45.354 H2O + 41.257 ADP + 41.2491 Phosphate + 0.184895 PPi + 0.00793966 Dimethylbenzimidazole + 0.00793966 Cobinamide + Biomass + 0.00793966 apo-ACP + 0.00722423 Peptidoglycan polymer (n-1 subunits)  (cytosol)

14. Peptidoglycan subunit synthesis (rxn10199_c)
   Undecaprenyl-diphospho-N-acetylmuramoyl--N-acetylglucosamine-L-ala-D-glu-meso-2-6-diaminopimeloyl-D-ala-D-ala + Peptidoglycan polymer (n-1 subunits) ⇌ Bactoprenyl diphosphate + Peptidoglycan polymer (n subunits)  (cytosol)
   Genes: 1446494_._3_._peg_._1042 or 1446494_._3_._peg_._1288 or 1446494_._3_._peg_._1997

15. Teichoic acid (unsubstituted) export (rxn10194_c), EC 3.6.3.40
   Prenol-45n teichoic acid + Peptidoglycan polymer (n-1 subunits) → H+ + Undecaprenylphosphate + glycerol teichoic acid (n=45), linked, unsubstituted  (cytosol)

16. Teichoic acid (glucose substituted) export (rxn10195_c), EC 3.6.3.40
   Prenol-45n teichoic acid-glucose substituted + Peptidoglycan polymer (n-1 subunits) → H+ + Undecaprenylphosphate + glycerol teichoic acid (n=45), linked, glucose substituted  (cytosol)

17. Teichoic acid (D-alanine substituted) export (rxn10196_c), EC 3.6.3.40
   Prenol-45n teichoic acid-alanine substituted + Peptidoglycan polymer (n-1 subunits) → H+ + Undecaprenylphosphate + glycerol teichoic acid (n=45), linked, D-ala substituted  (cytosol)

18. methionyl aminopeptidase (rxn12644_c)
   H2O + ala-L-Thr-L ⇌ L-Alanine + L-Threonine  (cytosol)
   Genes: 1446494_._3_._peg_._1694 or (1446494_._3_._peg_._1123 or 1446494_._3_._peg_._156)

19. aminopeptidase (rxn12639_c), EC 3.4.13.18
   H2O + Ala-Gln ⇌ L-Alanine + L-Glutamine  (cytosol)
   Genes: 1446494_._3_._peg_._1694 or (1446494_._3_._peg_._1123 or 1446494_._3_._peg_._156)

20. aminopeptidase (rxn12633_c), EC 3.4.13.18
   H2O + ala-L-asp-L ⇌ L-Alanine + L-Aspartate  (cytosol)
   Genes: 1446494_._3_._peg_._1694 or (1446494_._3_._peg_._1123 or 1446494_._3_._peg_._156)

21. aminopeptidase (rxn12642_c), EC 3.4.13.18
   H2O + Ala-His ⇌ L-Alanine + L-Histidine  (cytosol)
   Genes: 1446494_._3_._peg_._1694 or (1446494_._3_._peg_._1123 or 1446494_._3_._peg_._156)

22. methionyl aminopeptidase (rxn12636_c)
   H2O + H+ + met-L-ala-L ⇌ L-Alanine + L-Methionine  (cytosol)
   Genes: 1446494_._3_._peg_._1694 or (1446494_._3_._peg_._1123 or 1446494_._3_._peg_._156)

23. aminopeptidase (rxn12635_c), EC 3.4.13.18
   H2O + Gly-Met ⇌ Glycine + L-Methionine  (cytosol)
   Genes: 1446494_._3_._peg_._1694 or (1446494_._3_._peg_._1123 or 1446494_._3_._peg_._156)

24. Gly-Leu aminopeptidase (rxn12845_c), EC 3.4.11.2
   H2O + Gly-Leu ⇌ Glycine + L-Leucine  (cytosol)
   Genes: 1446494_._3_._peg_._1694 or (1446494_._3_._peg_._1123 or 1446494_._3_._peg_._156)

25. Glycodeoxycholate amidohydrolase (rxn03094_c), EC 3.5.1.24
   H2O + Glycodeoxycholate ⇌ Glycine + Deoxycholate  (cytosol)
   Genes: 1446494_._3_._peg_._1663 or 1446494_._3_._peg_._235

26. methionyl aminopeptidase (rxn12645_c)
   H2O + gly-asn-L ⇌ Glycine + L-Asparagine  (cytosol)
   Genes: 1446494_._3_._peg_._1694 or (1446494_._3_._peg_._1123 or 1446494_._3_._peg_._156)

27. Taurodeoxycholate amidohydrolase (rxn03095_c), EC 3.5.1.24
   H2O + Taurodeoxycholate ⇌ Taurine + Deoxycholate  (cytosol)
   Genes: 1446494_._3_._peg_._1663 or 1446494_._3_._peg_._235

28. N(alpha)-Benzyloxycarbonyl-L-leucine urethanehydrolase (rxn01854_c), EC 3.5.1.64
   H2O + H+ + N(alpha)-Benzyloxycarbonyl-L-leucine ⇌ CO2 + L-Leucine + Phenylcarbinol  (cytosol)
   Genes: 1446494_._3_._peg_._1216

29. L-Histidinol:NAD+ oxidoreductase (rxn00859_c), EC 1.1.1.23
   H2O + 2 NAD + L-Histidinol ⇌ 2 NADH + 3 H+ + L-Histidine  (cytosol)
   Genes: 1446494_._3_._peg_._1340

30. thiazole phosphate synthesis (rxn09310_c)
   ATP + L-Tyrosine + L-Cysteine + 1-deoxy-D-xylulose5-phosphate → H2O + CO2 + PPi + AMP + L-Alanine + 2 H+ + 4-Methyl-5--2-phosphoethyl-thiazole + 4-Hydroxy-benzylalcohol  (cytosol)
   Genes: 1446494_._3_._peg_._1479

31. O-Acylcarnitine acylhydrolase (rxn06062_c), EC 3.1.1.28
   H2O + O-Acylcarnitine ⇌ Carboxylic acid + H+ + Carnitine  (cytosol)
   Genes: 1446494_._3_._peg_._1887

32. Acyl-CoA hydrolase (rxn05824_c), EC 3.1.2.18, 3.1.2.19, 3.1.2.20
   H2O + Acyl-CoA ⇌ CoA + Carboxylic acid + 2 H+  (cytosol)
   Genes: 1446494_._3_._peg_._775

33. palmitoyl-lipoteichoic acid synthesis (n=24), linked, glucose substituted (rxn10298_c), EC 2.4.1.52
   24 UDP-glucose + Palmitoyllipoteichoic acid (n=24), linked, unsubstituted ⇌ 24 UDP + Palmitoyllipoteichoic acid (n=24), linked, glucose substituted  (cytosol)
   Genes: 1446494_._3_._peg_._1903 or 1446494_._3_._peg_._1904

34. FACOAL160(ISO) (rxn05250_c), EC 6.2.1.3
   ATP + CoA + fa6 → PPi + AMP + fa6coa  (cytosol)
   Genes: 1446494_._3_._peg_._2383

35. 14-methyl-pentadecanoyl-ACP:[acyl-carrier-protein] transferase (rxn05456_c), EC 2.3.1.0
   CoA + 2 H+ + 14-methyl-pentadecanoyl-ACP ⇌ fa6coa + ACP  (cytosol)
   Genes: 1446494_._3_._peg_._633

36. [Acyl-carrier-protein] acetyltransferase (rxn05457_c)
   CoA + Myristoyl-ACP ⇌ Myristoyl-CoA + ACP  (cytosol)
   Genes: 1446494_._3_._peg_._633

37. stearyl-ACP:[acyl-carrier-protein] transferase (rxn05459_c), EC 2.3.1.3
   CoA + H+ + Octodecanoyl-ACP ⇌ strcoa + ACP  (cytosol)
   Genes: 1446494_._3_._peg_._633

38. 13-methyl-tetra-decanoyl-ACP:[acyl-carrier-protein] transferase (rxn05453_c), EC 2.3.1.0
   CoA + 2 H+ + 13-methyl-tetra-decanoyl-ACP ⇌ fa3coa + ACP  (cytosol)
   Genes: 1446494_._3_._peg_._633

39. 2-methylbutanoyl-CoA:[acyl-carrier-protein] transferase (rxn05358_c), EC 2.3.1.0
   2-Methylbutyryl-CoA + ACP ⇌ CoA + H+ + 2-methylbutyryl-ACP  (cytosol)
   Genes: 1446494_._3_._peg_._633

40. 4-methyl-3-oxo-hexanoyl-ACP:malonyl-[acyl-carrier-protein] C-acyltransferase (decarboxylating) (rxn05359_c), EC 2.3.1.0
   Malonyl-acyl-carrierprotein- + 2-methylbutyryl-ACP → CO2 + ACP + 4-methyl-3-oxo-hexanoyl-ACP  (cytosol)
   Genes: 1446494_._3_._peg_._630 and 1446494_._3_._peg_._635

41. 2-methylpropionyl-CoA:[acyl-carrier-protein] transferase (rxn05408_c), EC 2.3.1.0
   Isobutyryl-CoA + ACP ⇌ CoA + H+ + isobutyryl-ACP  (cytosol)
   Genes: 1446494_._3_._peg_._633

42. 2-methylpropionyl-ACP:malonyl-[acyl-carrier-protein] C-acyltransferase (decarboxylating) (rxn05409_c), EC 2.3.1.0
   Malonyl-acyl-carrierprotein- + isobutyryl-ACP → CO2 + ACP + 4-methyl-3-oxo-pentanoyl-ACP  (cytosol)
   Genes: 1446494_._3_._peg_._630 and 1446494_._3_._peg_._635

43. 14-methyl-hexa-decanoyl-ACP:[acyl-carrier-protein] transferase (rxn05452_c), EC 2.3.1.0
   CoA + 2 H+ + 14-methyl-hexa-decanoyl-ACP ⇌ fa12coa + ACP  (cytosol)
   Genes: 1446494_._3_._peg_._633

44. anteisoheptadecanoyl-1-acylglycerol-3-phosphate O-acyltransferase (rxn10215_c), EC 2.3.1.51
   fa12coa + 1-anteisoheptadecanoyl-sn-glycerol 3-phosphate → CoA + H+ + 1,2-dianteisoheptadecanoyl-sn-glycerol 3-phosphate  (cytosol)

45. anteisoheptadecanoyl-Diacylglycerol kinase (rxn10254_c), EC 2.7.1.107
   ATP + 1,2-Dianteisoheptadecanoyl-sn-glycerol ⇌ ADP + 1,2-dianteisoheptadecanoyl-sn-glycerol 3-phosphate  (cytosol)
   Genes: 1446494_._3_._peg_._1256

46. anteisoheptadecanoyl-phosphatidate cytidylyltransferase (rxn10221_c), EC 2.7.7.41
   CTP + 1,2-dianteisoheptadecanoyl-sn-glycerol 3-phosphate ⇌ PPi + H+ + CDP-1,2-dianteisoheptadecanoylglycerol  (cytosol)
   Genes: 1446494_._3_._peg_._1188

47. anteisoheptadecanoyl-CDPdiacylglycerol:sn-glycerol-3-phosphate 3-phosphatidyltransferase (rxn10260_c), EC 2.7.8.5
   Glycerol-3-phosphate + CDP-1,2-dianteisoheptadecanoylglycerol ⇌ CMP + Dianteisoheptadecanoylphosphatidylglycerophosphate  (cytosol)
   Genes: 1446494_._3_._peg_._1874

48. anteisoheptadecanoyl-Phosphatidylglycerophosphate phosphohydrolase (rxn10266_c), EC 3.1.3.27
   H2O + Dianteisoheptadecanoylphosphatidylglycerophosphate → Phosphate + H+ + Dianteisoheptadecanoylphosphatidylglycerol  (cytosol)

49. anteisoheptadecanoyl-cardiolipin synthase (rxn10338_c)
   2 Dianteisoheptadecanoylphosphatidylglycerol → Glycerol + Anteisoheptadecanoylcardiolipin (B. subtilis)  (cytosol)

50. Glycerophosphodiester phosphodiesterase (Glycerophosphoglycerol) (rxn08669_c), EC 3.1.4.46
   H2O + Glycerophosphoglycerol ⇌ H+ + Glycerol-3-phosphate + Glycerol  (cytosol)
   Genes: 1446494_._3_._peg_._1034 or 1446494_._3_._peg_._1993 or 1446494_._3_._peg_._2650

51. isopentadecanoyl-CDPdiacylglycerol:sn-glycerol-3-phosphate 3-phosphatidyltransferase (rxn10262_c), EC 2.7.8.5
   Glycerol-3-phosphate + CDP-1,2-diisopentadecanoylglycerol ⇌ CMP + Diisopentadecanoylphosphatidylglycerophosphate  (cytosol)
   Genes: 1446494_._3_._peg_._1874

52. anteisopentadecanoyl-CDPdiacylglycerol:sn-glycerol-3-phosphate 3-phosphatidyltransferase (rxn10263_c), EC 2.7.8.5
   Glycerol-3-phosphate + CDP-1,2-dianteisopentadecanoylglycerol ⇌ CMP + Dianteisopentadecanoylphosphatidylglycerophosphate  (cytosol)
   Genes: 1446494_._3_._peg_._1874

53. Phosphatidylglycerol synthase (n-C16:0) (rxn09111_c), EC 2.7.8.5
   Glycerol-3-phosphate + CDP-1,2-dihexadecanoylglycerol ⇌ CMP + Phosphatidylglycerophosphate dihexadecanoyl  (cytosol)
   Genes: 1446494_._3_._peg_._1874

54. Phosphatidylglycerol synthase (n-C18:1) (rxn09114_c), EC 2.7.8.5
   Glycerol-3-phosphate + CDP-1,2-dioctadec-11-enoylglycerol ⇌ CMP + Phosphatidylglycerophosphate dioctadec-11-enoyl  (cytosol)
   Genes: 1446494_._3_._peg_._1874

55. isohexadecanoyl-CDPdiacylglycerol:sn-glycerol-3-phosphate 3-phosphatidyltransferase (rxn10264_c), EC 2.7.8.5
   Glycerol-3-phosphate + CDP-1,2-diisohexadecanoylglycerol ⇌ CMP + Diisohexadecanoylphosphatidylglycerophosphate  (cytosol)
   Genes: 1446494_._3_._peg_._1874

56. glycerol-3-phosphate dehydrogenase (menaquinone-8) (rxn08557_c), EC 1.1.99.5
   Glycerol-3-phosphate + Menaquinone 8 → Glycerone-phosphate + Menaquinol 8  (cytosol)
   Genes: 1446494_._3_._peg_._457

57. Phosphatidylglycerol synthase (n-C18:0) (rxn09113_c), EC 2.7.8.5
   Glycerol-3-phosphate + CDP-1,2-dioctadecanoylglycerol ⇌ CMP + Phosphatidylglycerophosphate dioctadecanoyl  (cytosol)
   Genes: 1446494_._3_._peg_._1874

58. Phosphatidylglycerol synthase (n-C14:1) (rxn09110_c), EC 2.7.8.5
   Glycerol-3-phosphate + CDP-1,2-ditetradec-7-enoylglycerol ⇌ CMP + Phosphatidylglycerophosphate ditetradec-7-enoyl  (cytosol)
   Genes: 1446494_._3_._peg_._1874

59. Phosphatidylglycerol synthase (n-C14:0) (rxn09109_c), EC 2.7.8.5
   Glycerol-3-phosphate + CDP-1,2-ditetradecanoylglycerol ⇌ CMP + Phosphatidylglycerophosphate ditetradecanoyl  (cytosol)
   Genes: 1446494_._3_._peg_._1874

60. isoheptadecanoyl-CDPdiacylglycerol:sn-glycerol-3-phosphate 3-phosphatidyltransferase (rxn10259_c), EC 2.7.8.5
   Glycerol-3-phosphate + CDP-1,2-diisoheptadecanoylglycerol ⇌ CMP + Diisoheptadecanoylphosphatidylglycerophosphate  (cytosol)
   Genes: 1446494_._3_._peg_._1874

61. isoheptadecanoyl-Phosphatidylglycerophosphate phosphohydrolase (rxn10265_c), EC 3.1.3.27
   H2O + Diisoheptadecanoylphosphatidylglycerophosphate → Phosphate + H+ + Diisoheptadecanoylphosphatidylglycerol  (cytosol)

62. isoheptadecanoyl-cardiolipin synthase (rxn10337_c)
   2 Diisoheptadecanoylphosphatidylglycerol → Glycerol + Isoheptadecanoylcardiolipin (B. subtilis)  (cytosol)

63. isotetradecanoyl-CDPdiacylglycerol:sn-glycerol-3-phosphate 3-phosphatidyltransferase (rxn10261_c), EC 2.7.8.5
   Glycerol-3-phosphate + CDP-1,2-diisotetradecanoylglycerol ⇌ CMP + Diisotetradecanoylphosphatidylglycerophosphate  (cytosol)
   Genes: 1446494_._3_._peg_._1874

64. Phosphatidylglycerol synthase (n-C12:0) (rxn09108_c), EC 2.7.8.5
   Glycerol-3-phosphate + CDP-1,2-didodecanoylglycerol ⇌ CMP + Phosphatidylglycerophosphate didodecanoyl  (cytosol)
   Genes: 1446494_._3_._peg_._1874

65. Phosphatidylglycerol synthase (n-C16:1) (rxn09112_c), EC 2.7.8.5
   Glycerol-3-phosphate + CDP-1,2-dihexadec-9-enoylglycerol ⇌ CMP + Phosphatidylglycerophosphate dihexadec-9-enoyl  (cytosol)
   Genes: 1446494_._3_._peg_._1874

66. Lysophospholipase L2 (2-acylglycerophosphotidate, n-C18:0) (rxn08822_c), EC 3.1.1.5
   2 H+ + Glycerol-3-phosphate + ocdca → H2O + 2-octadecanoyl-sn-glycerol 3-phosphate  (cytosol)

67. Phospholipase A1 (phosphatidate, n-C18:0) (periplasm) (rxn09128_c), EC 3.1.1.32
   H+ + ocdca + 2-octadecanoyl-sn-glycerol 3-phosphate → H2O + 1,2-dioctadecanoyl-sn-glycerol 3-phosphate  (cytosol)

68. CDP-diacylglycerol synthetase (n-C18:0) (rxn08311_c), EC 2.7.7.41
   CTP + 1,2-dioctadecanoyl-sn-glycerol 3-phosphate ⇌ PPi + H+ + CDP-1,2-dioctadecanoylglycerol  (cytosol)
   Genes: 1446494_._3_._peg_._1188

69. diacylglycerol kinase (n-C18:0) (rxn08299_c), EC 2.7.1.107
   ATP + 1,2-Diacyl-sn-glycerol dioctadecanoyl ⇌ ADP + 1,2-dioctadecanoyl-sn-glycerol 3-phosphate  (cytosol)
   Genes: 1446494_._3_._peg_._1256

70. isoheptadecanoyl-glycerol-3-phosphate O-acyltransferase (rxn10205_c), EC 2.3.1.15
   Glycerol-3-phosphate + fa11coa → CoA + 1-isoheptadecanoyl-sn-glycerol 3-phosphate  (cytosol)

71. isoheptadecanoyl-1-acylglycerol-3-phosphate O-acyltransferase (rxn10214_c), EC 2.3.1.51
   fa11coa + 1-isoheptadecanoyl-sn-glycerol 3-phosphate → CoA + H+ + 1,2-diisoheptadecanoyl-sn-glycerol 3-phosphate  (cytosol)

72. isoheptadecanoyl-Diacylglycerol kinase (rxn10253_c), EC 2.7.1.107
   ATP + 1,2-Diisoheptadecanoyl-sn-glycerol ⇌ ADP + 1,2-diisoheptadecanoyl-sn-glycerol 3-phosphate  (cytosol)
   Genes: 1446494_._3_._peg_._1256

73. isoheptadecanoyl-phosphatidate cytidylyltransferase (rxn10220_c), EC 2.7.7.41
   CTP + 1,2-diisoheptadecanoyl-sn-glycerol 3-phosphate ⇌ PPi + H+ + CDP-1,2-diisoheptadecanoylglycerol  (cytosol)
   Genes: 1446494_._3_._peg_._1188

74. isoheptadecanoyl-CDPdiacylglycerol-serine O-phosphatidyltransferase (rxn10226_c), EC 2.7.8.8
   L-Serine + CDP-1,2-diisoheptadecanoylglycerol → CMP + 2 H+ + Diisoheptadecanoylphosphatidylserine  (cytosol)

75. isoheptadecanoyl-phosphatidylserine decarboxylase (rxn10232_c), EC 4.1.1.65
   2 H+ + Diisoheptadecanoylphosphatidylserine → CO2 + Diisoheptadecanoylphosphatidylethanolamine  (cytosol)

76. anteisoheptadecanoyl-glycerol-3-phosphate O-acyltransferase (rxn10206_c), EC 2.3.1.15
   Glycerol-3-phosphate + fa12coa → CoA + 1-anteisoheptadecanoyl-sn-glycerol 3-phosphate  (cytosol)

77. anteisoheptadecanoyl-CDPdiacylglycerol-serine O-phosphatidyltransferase (rxn10227_c), EC 2.7.8.8
   L-Serine + CDP-1,2-dianteisoheptadecanoylglycerol → CMP + 2 H+ + Dianteisoheptadecanoylphosphatidylserine  (cytosol)

78. anteisoheptadecanoyl-phosphatidylserine decarboxylase (rxn10233_c), EC 4.1.1.65
   2 H+ + Dianteisoheptadecanoylphosphatidylserine → CO2 + Dianteisoheptadecanoylphosphatidylethanolamine  (cytosol)

79. 12-methyl-tetra-decanoyl-ACP:[acyl-carrier-protein] transferase (rxn05451_c), EC 2.3.1.0
   CoA + 2 H+ + 12-methyl-tetra-decanoyl-ACP ⇌ fa4coa + ACP  (cytosol)
   Genes: 1446494_._3_._peg_._633

80. 12-methyl-tridecanoyl-ACP:[acyl-carrier-protein] transferase (rxn05455_c), EC 2.3.1.0
   CoA + 2 H+ + 12-methyl-tridecanoyl-ACP ⇌ fa1coa + ACP  (cytosol)
   Genes: 1446494_._3_._peg_._633

81. 15-methyl-hexa-decanoyl-ACP:[acyl-carrier-protein] transferase (rxn05454_c), EC 2.3.1.0
   CoA + 2 H+ + 15-methyl-hexa-decanoyl-ACP ⇌ fa11coa + ACP  (cytosol)
   Genes: 1446494_._3_._peg_._633

82. 3-methylbutanoyl-CoA:[acyl-carrier-protein] transferase (rxn05383_c), EC 2.3.1.0
   Isovaleryl-CoA + ACP ⇌ CoA + H+ + isovaleryl-ACP  (cytosol)
   Genes: 1446494_._3_._peg_._633

83. 3-methylbutanoyl-ACP:malonyl-[acyl-carrier-protein] C-acyltransferase (decarboxylating) (rxn05384_c), EC 2.3.1.0
   Malonyl-acyl-carrierprotein- + isovaleryl-ACP → CO2 + ACP + 5-methyl-3-oxo-hexanoyl-ACP  (cytosol)
   Genes: 1446494_._3_._peg_._630 and 1446494_._3_._peg_._635

84. 5-methyl-3-oxo-hexanoyl-ACP:NADP+ oxidoreductase (rxn05385_c), EC 1.1.1.0
   NADPH + H+ + 5-methyl-3-oxo-hexanoyl-ACP → NADP + 5-methyl-3-hydroxy-hexanoyl-ACP  (cytosol)

85. 5-methyl-3-hydroxy-hexanoyl-ACP hydro-lyase (rxn05386_c), EC 4.2.1.0
   5-methyl-3-hydroxy-hexanoyl-ACP → H2O + 5-methyl-trans-hex-2-enoyl-ACP  (cytosol)

86. 5-methyl-trans-hex-2-enoyl-ACP:NAD+ oxidoreductase (A-specific) (rxn05439_c), EC 1.3.1.0
   NADH + H+ + 5-methyl-trans-hex-2-enoyl-ACP → NAD + 5-methyl-hexanoyl-ACP  (cytosol)

87. 5-methyl-hexanoyl-ACP:malonyl-[acyl-carrier-protein] C-acyltransferase (decarboxylating) (rxn05388_c), EC 2.3.1.0
   Malonyl-acyl-carrierprotein- + 5-methyl-hexanoyl-ACP → CO2 + ACP + 7-methyl-3-oxo-octanoyl-ACP  (cytosol)
   Genes: 1446494_._3_._peg_._630 and 1446494_._3_._peg_._635

88. 7-methyl-3-oxo-octanoyl-ACP:NADP+ oxidoreductase (rxn05389_c), EC 1.1.1.0
   NADPH + H+ + 7-methyl-3-oxo-octanoyl-ACP → NADP + 7-methyl-3-hydroxy-octanoyl-ACP  (cytosol)

89. 7-methyl-3-hydroxy-octanoyl-ACP hydro-lyase (rxn05390_c), EC 4.2.1.0
   7-methyl-3-hydroxy-octanoyl-ACP → H2O + 7-methyl-trans-oct-2-enoyl-ACP  (cytosol)

90. 7-methyl-trans-oct-2-enoyl-ACP:NAD+ oxidoreductase (A-specific) (rxn05440_c), EC 1.3.1.0
   NADH + H+ + 7-methyl-trans-oct-2-enoyl-ACP → NAD + 7-methyl-octanoyl-ACP  (cytosol)

91. 7-methyl-octanoyl-ACP:malonyl-[acyl-carrier-protein] C-acyltransferase (decarboxylating) (rxn05392_c), EC 2.3.1.0
   Malonyl-acyl-carrierprotein- + 7-methyl-octanoyl-ACP → CO2 + ACP + 9-methyl-3-oxo-decanoyl-ACP  (cytosol)
   Genes: 1446494_._3_._peg_._630 and 1446494_._3_._peg_._635

92. 9-methyl-3-oxo-decanoyl-ACP:NADP+ oxidoreductase (rxn05393_c), EC 1.1.1.0
   NADPH + H+ + 9-methyl-3-oxo-decanoyl-ACP → NADP + 9-methyl-3-hydroxy-decanoyl-ACP  (cytosol)

93. 9-methyl-3-hydroxy-decanoyl-ACP hydro-lyase (rxn05394_c), EC 4.2.1.0
   9-methyl-3-hydroxy-decanoyl-ACP → H2O + 9-methyl-trans-dec-2-enoyl-ACP  (cytosol)

94. 9-methyl-trans-dec-2-enoyl-ACP:NAD+ oxidoreductase (A-specific) (rxn05441_c), EC 1.3.1.0
   NADH + H+ + 9-methyl-trans-dec-2-enoyl-ACP → NAD + 9-methyl-decanoyl-ACP  (cytosol)

95. 9-methyl-decanoyl-ACP:malonyl-[acyl-carrier-protein] C-acyltransferase (decarboxylating) (rxn05396_c), EC 2.3.1.0
   Malonyl-acyl-carrierprotein- + 9-methyl-decanoyl-ACP → CO2 + ACP + 11-methyl-3-oxo-dodecanoyl-ACP  (cytosol)
   Genes: 1446494_._3_._peg_._630 and 1446494_._3_._peg_._635

96. 11-methyl-3-oxo-dodecanoyl-ACP:NADP+ oxidoreductase (rxn05397_c), EC 1.1.1.0
   NADPH + H+ + 11-methyl-3-oxo-dodecanoyl-ACP → NADP + 11-methyl-3-hydroxy-dodecanoyl-ACP  (cytosol)

97. 11-methyl-3-hydroxy-dodecanoyl-ACP hydro-lyase (rxn05398_c), EC 4.2.1.0
   11-methyl-3-hydroxy-dodecanoyl-ACP → H2O + 11-methyl-trans-dodec-2-enoyl-ACP  (cytosol)

98. 11-methyl-trans-dodec-2-enoyl-ACP:NAD+ oxidoreductase (A-specific) (rxn05442_c), EC 1.3.1.0
   NADH + H+ + 11-methyl-trans-dodec-2-enoyl-ACP → NAD + 11-methyl-dodecanoyl-ACP  (cytosol)

99. 11-methyl-dodecanoyl-ACP:malonyl-[acyl-carrier-protein] C-acyltransferase (decarboxylating) (rxn05400_c), EC 2.3.1.0
   Malonyl-acyl-carrierprotein- + 11-methyl-dodecanoyl-ACP → CO2 + ACP + 13-methyl-3-oxo-tetra-decanoyl-ACP  (cytosol)
   Genes: 1446494_._3_._peg_._630 and 1446494_._3_._peg_._635

100. 13-methyl-3-oxo-tetra-decanoyl-ACP:NADP+ oxidoreductase (rxn05401_c), EC 1.1.1.0
   NADPH + H+ + 13-methyl-3-oxo-tetra-decanoyl-ACP → NADP + 13-methyl-3-hydroxy-tetra-decanoyl-ACP  (cytosol)

101. 13-methyl-3-hydroxy-tetra-decanoyl-ACP hydro-lyase (rxn05402_c), EC 4.2.1.0
   13-methyl-3-hydroxy-tetra-decanoyl-ACP → H2O + 13-methyl-trans-tetra-dec-2-enoyl-ACP  (cytosol)

102. 13-methyl-trans-tetra-dec-2-enoyl-ACP:NAD+ oxidoreductase (A-specific) (rxn05443_c), EC 1.3.1.0
   NADH + H+ + 13-methyl-trans-tetra-dec-2-enoyl-ACP → NAD + 13-methyl-tetra-decanoyl-ACP  (cytosol)

103. 13-methyl-tetra-decanoyl-ACP:malonyl-[acyl-carrier-protein] C-acyltransferase (decarboxylating) (rxn05404_c), EC 2.3.1.0
   Malonyl-acyl-carrierprotein- + 13-methyl-tetra-decanoyl-ACP → CO2 + ACP + 15-methyl-3-oxo-hexa-decanoyl-ACP  (cytosol)
   Genes: 1446494_._3_._peg_._630 and 1446494_._3_._peg_._635

104. 15-methyl-3-oxo-hexa-decanoyl-ACP:NADP+ oxidoreductase (rxn05405_c), EC 1.1.1.0
   NADPH + H+ + 15-methyl-3-oxo-hexa-decanoyl-ACP → NADP + 15-methyl-3-hydroxy-hexa-decanoyl-ACP  (cytosol)

105. 15-methyl-3-hydroxy-hexa-decanoyl-ACP hydro-lyase (rxn05406_c), EC 4.2.1.0
   15-methyl-3-hydroxy-hexa-decanoyl-ACP → H2O + 15-methyl-trans-hexa-dec-2-enoyl-ACP  (cytosol)

106. 15-methyl-trans-hexa-dec-2-enoyl-ACP:NADP+ oxidoreductase (A-specific) (rxn05407_c), EC 1.3.1.0
   NADPH + H+ + 15-methyl-trans-hexa-dec-2-enoyl-ACP → NADP + 15-methyl-hexa-decanoyl-ACP  (cytosol)

107. 4-methyl-3-oxo-hexanoyl-ACP:NADP+ oxidoreductase (rxn05360_c), EC 1.1.1.0
   NADPH + H+ + 4-methyl-3-oxo-hexanoyl-ACP → NADP + 4-methyl-3-hydroxy-hexanoyl-ACP  (cytosol)

108. 4-methyl-3-hydroxy-hexanoyl-ACP hydro-lyase (rxn05361_c), EC 4.2.1.0
   4-methyl-3-hydroxy-hexanoyl-ACP → H2O + 4-methyl-trans-hex-2-enoyl-ACP  (cytosol)

109. 4-methyl-trans-hex-2-enoyl-ACP:NADP+ oxidoreductase (A-specific) (rxn05362_c), EC 1.3.1.0
   NADPH + H+ + 4-methyl-trans-hex-2-enoyl-ACP → NADP + 4-methyl-hexanoyl-ACP  (cytosol)

110. 4-methyl-hexanoyl-ACP:malonyl-[acyl-carrier-protein] C-acyltransferase (decarboxylating) (rxn05363_c), EC 2.3.1.0
   Malonyl-acyl-carrierprotein- + 4-methyl-hexanoyl-ACP → CO2 + ACP + 6-methyl-3-oxo-octanoyl-ACP  (cytosol)
   Genes: 1446494_._3_._peg_._630 and 1446494_._3_._peg_._635

111. 6-methyl-3-oxo-octanoyl-ACP:NADP+ oxidoreductase (rxn05364_c), EC 1.1.1.0
   NADPH + H+ + 6-methyl-3-oxo-octanoyl-ACP → NADP + 6-methyl-3-hydroxy-octanoyl-ACP  (cytosol)

112. 6-methyl-3-hydroxy-octanoyl-ACP hydro-lyase (rxn05365_c), EC 4.2.1.0
   6-methyl-3-hydroxy-octanoyl-ACP → H2O + 6-methyl-trans-oct-2-enoyl-ACP  (cytosol)

113. 6-methyl-trans-oct-2-enoyl-ACP:NADP+ oxidoreductase (A-specific) (rxn05366_c), EC 1.3.1.0
   NADPH + H+ + 6-methyl-trans-oct-2-enoyl-ACP → NADP + 6-methyl-octanoyl-ACP  (cytosol)

114. 6-methyl-octanoyl-ACP:malonyl-[acyl-carrier-protein] C-acyltransferase (decarboxylating) (rxn05367_c), EC 2.3.1.0
   Malonyl-acyl-carrierprotein- + 6-methyl-octanoyl-ACP → CO2 + ACP + 8-methyl-3-oxo-decanoyl-ACP  (cytosol)
   Genes: 1446494_._3_._peg_._630 and 1446494_._3_._peg_._635

115. 8-methyl-3-oxo-decanoyl-ACP:NADP+ oxidoreductase (rxn05368_c), EC 1.1.1.0
   NADPH + H+ + 8-methyl-3-oxo-decanoyl-ACP → NADP + 8-methyl-3-hydroxy-decanoyl-ACP  (cytosol)

116. 8-methyl-3-hydroxy-decanoyl-ACP hydro-lyase (rxn05369_c), EC 4.2.1.0
   8-methyl-3-hydroxy-decanoyl-ACP → H2O + 8-methyl-trans-dec-2-enoyl-ACP  (cytosol)

117. 8-methyl-trans-dec-2-enoyl-ACP:NAD+ oxidoreductase (A-specific) (rxn05435_c), EC 1.3.1.0
   NADH + H+ + 8-methyl-trans-dec-2-enoyl-ACP → NAD + 8-methyl-decanoyl-ACP  (cytosol)

118. 8-methyl-decanoyl-ACP:malonyl-[acyl-carrier-protein] C-acyltransferase (decarboxylating) (rxn05371_c), EC 2.3.1.0
   Malonyl-acyl-carrierprotein- + 8-methyl-decanoyl-ACP → CO2 + ACP + 10-methyl-3-oxo-dodecanoyl-ACP  (cytosol)
   Genes: 1446494_._3_._peg_._630 and 1446494_._3_._peg_._635

119. 10-methyl-3-oxo-dodecanoyl-ACP:NADP+ oxidoreductase (rxn05372_c), EC 1.1.1.0
   NADPH + H+ + 10-methyl-3-oxo-dodecanoyl-ACP → NADP + 10-methyl-3-hydroxy-dodecanoyl-ACP  (cytosol)

120. 10-methyl-3-hydroxy-dodecanoyl-ACP hydro-lyase (rxn05373_c), EC 4.2.1.0
   10-methyl-3-hydroxy-dodecanoyl-ACP → H2O + 10-methyl-trans-dodec-2-enoyl-ACP  (cytosol)

121. 10-methyl-trans-dodec-2-enoyl-ACP:NADP+ oxidoreductase (A-specific) (rxn05374_c), EC 1.3.1.0
   NADPH + H+ + 10-methyl-trans-dodec-2-enoyl-ACP → NADP + 10-methyl-dodecanoyl-ACP  (cytosol)

122. 10-methyl-dodecanoyl-ACP:malonyl-[acyl-carrier-protein] C-acyltransferase (decarboxylating) (rxn05375_c), EC 2.3.1.0
   Malonyl-acyl-carrierprotein- + 10-methyl-dodecanoyl-ACP → CO2 + ACP + 12-methyl-3-oxo-tetra-decanoyl-ACP  (cytosol)
   Genes: 1446494_._3_._peg_._630 and 1446494_._3_._peg_._635

123. 12-methyl-3-oxo-tetra-decanoyl-ACP:NADP+ oxidoreductase (rxn05376_c), EC 1.1.1.0
   NADPH + H+ + 12-methyl-3-oxo-tetra-decanoyl-ACP → NADP + 12-methyl-3-hydroxy-tetra-decanoyl-ACP  (cytosol)

124. 12-methyl-3-hydroxy-tetra-decanoyl-ACP hydro-lyase (rxn05377_c), EC 4.2.1.0
   12-methyl-3-hydroxy-tetra-decanoyl-ACP → H2O + 12-methyl-trans-tetra-dec-2-enoyl-ACP  (cytosol)

125. 12-methyl-trans-tetra-dec-2-enoyl-ACP:NAD+ oxidoreductase (A-specific) (rxn05437_c), EC 1.3.1.0
   NADH + H+ + 12-methyl-trans-tetra-dec-2-enoyl-ACP → NAD + 12-methyl-tetra-decanoyl-ACP  (cytosol)

126. 12-methyl-tetra-decanoyl-ACP:malonyl-[acyl-carrier-protein] C-acyltransferase (decarboxylating) (rxn05379_c), EC 2.3.1.0
   Malonyl-acyl-carrierprotein- + 12-methyl-tetra-decanoyl-ACP → CO2 + ACP + 14-methyl-3-oxo-hexa-decanoyl-ACP  (cytosol)
   Genes: 1446494_._3_._peg_._630 and 1446494_._3_._peg_._635

127. 14-methyl-3-oxo-hexa-decanoyl-ACP:NADP+ oxidoreductase (rxn05380_c), EC 1.1.1.0
   NADPH + H+ + 14-methyl-3-oxo-hexa-decanoyl-ACP → NADP + 14-methyl-3-hydroxy-hexa-decanoyl-ACP  (cytosol)

128. 14-methyl-3-hydroxy-hexa-decanoyl-ACP hydro-lyase (rxn05381_c), EC 4.2.1.0
   14-methyl-3-hydroxy-hexa-decanoyl-ACP → H2O + 14-methyl-trans-hexa-dec-2-enoyl-ACP  (cytosol)

129. 14-methyl-trans-hexa-dec-2-enoyl-ACP:NADP+ oxidoreductase (A-specific) (rxn05382_c), EC 1.3.1.0
   NADPH + H+ + 14-methyl-trans-hexa-dec-2-enoyl-ACP → NADP + 14-methyl-hexa-decanoyl-ACP  (cytosol)

130. DNA replication (rxn13783_c)
   → DNA replication  (cytosol)
   Genes: (1446494_._3_._peg_._1064 or 1446494_._3_._peg_._1933 or 1446494_._3_._peg_._799) and (1446494_._3_._peg_._2200 or 1446494_._3_._peg_._2815 or 1446494_._3_._peg_._2817) and 1446494_._3_._peg_._1141 and 1446494_._3_._peg_._1161 and 1446494_._3_._peg_._1365 and 1446494_._3_._peg_._1366 and 1446494_._3_._peg_._1373 and 1446494_._3_._peg_._1393 and 1446494_._3_._peg_._1403 and 1446494_._3_._peg_._1404 and 1446494_._3_._peg_._1411 and 1446494_._3_._peg_._1443 and 1446494_._3_._peg_._1731 and 1446494_._3_._peg_._2147 and 1446494_._3_._peg_._2153 and 1446494_._3_._peg_._2806 and 1446494_._3_._peg_._2807 and 1446494_._3_._peg_._2812 and 1446494_._3_._peg_._2813

131. ATP:guanidinoethyyl-methyl-phosphate phosphotransferase (rxn03046_c), EC 2.7.3.7
   ATP + Guanidinoethyl methyl phosphate ⇌ ADP + H+ + N'-Phosphoguanidinoethyl methyl phosphate  (cytosol)
   Genes: 1446494_._3_._peg_._2543

132. ATP:D-ribose-5-phosphate 1-phosphotransferase (rxn00771_c), EC 2.7.1.18
   ATP + H+ + ribose-5-phosphate ⇌ ADP + Ribose 1,5-bisphosphate  (cytosol)
   Genes: 1446494_._3_._peg_._1623

133. isopentadecanoyl-lipoteichoic acid synthesis (n=24), linked, glucose substituted (rxn10304_c), EC 2.4.1.52
   24 UDP-glucose + Isopentadecanoyllipoteichoic acid (n=24), linked, unsubstituted ⇌ 24 UDP + Isopentadecanoyllipoteichoic acid (n=24), linked, glucose substituted  (cytosol)
   Genes: 1446494_._3_._peg_._1903 or 1446494_._3_._peg_._1904

134. rxn03463 (rxn03463_c), EC 2.4.99.8
   CMP-N-acetylneuraminate + GT1a ⇌ CMP + H+ + GQ1  (cytosol)
   Genes: 1446494_._3_._peg_._1131

135. Acylneuraminyl hydrolase (rxn03465_c), EC 3.2.1.18
   Neu5Ac + GT1b ⇌ H2O + GQ1  (cytosol)
   Genes: 1446494_._3_._peg_._290 or 1446494_._3_._peg_._500

136. Lactose galactohydrolase (rxn00816_c), EC 3.2.1.108, 3.2.1.23
   H2O + LACT ⇌ D-Glucose + Galactose  (cytosol)
   Genes: 1446494_._3_._peg_._149 or 1446494_._3_._peg_._149

137. Maltodextrin glucosidase (maltopentaose) (rxn08934_c)
   H2O + Maltopentaose ⇌ D-Glucose + Maltotetraose  (cytosol)
   Genes: 1446494_._3_._peg_._1810 or 1446494_._3_._peg_._1811 or 1446494_._3_._peg_._1813 or 1446494_._3_._peg_._2617

138. D-Glucose-1-phosphate:D-glucose-1-phosphate 6-phosphotransferase (rxn00013_c), EC 2.7.1.41
   2 H+ + 2 Glucose-1-phosphate ⇌ D-Glucose + D-glucose-1,6-biphosphate  (cytosol)
   Genes: 1446494_._3_._peg_._2632 or 1446494_._3_._peg_._2633

139. Maltodextrin glucosidase (maltohexaose) (rxn08935_c)
   H2O + Maltohexaose ⇌ D-Glucose + Maltopentaose  (cytosol)
   Genes: 1446494_._3_._peg_._1810 or 1446494_._3_._peg_._1811 or 1446494_._3_._peg_._1813 or 1446494_._3_._peg_._2617

140. Maltodextrin glucosidase (maltotetraose) (rxn08933_c)
   H2O + Maltotetraose ⇌ D-Glucose + Amylotriose  (cytosol)
   Genes: 1446494_._3_._peg_._1810 or 1446494_._3_._peg_._1811 or 1446494_._3_._peg_._1813 or 1446494_._3_._peg_._2617

141. D-glucose aldose-ketose-isomerase (rxn00223_c), EC 5.3.1.5
   D-Glucose ⇌ D-Fructose  (cytosol)
   Genes: 1446494_._3_._peg_._2970 or 1446494_._3_._peg_._1651

142. Maltodextrin glucosidase (maltoheptaose) (rxn08936_c)
   H2O + Maltoheptaose ⇌ D-Glucose + Maltohexaose  (cytosol)
   Genes: 1446494_._3_._peg_._1810 or 1446494_._3_._peg_._1811 or 1446494_._3_._peg_._1813 or 1446494_._3_._peg_._2617

143. beta-glucosidase (methyl-alpha-D-glucoside) (rxn09978_c), EC 3.2.1.21
   H2O + alpha-Methyl-D-glucoside ⇌ D-Glucose + Methanol  (cytosol)
   Genes: 1446494_._3_._peg_._290 or 1446494_._3_._peg_._500

144. beta-glucosidase (rxn09979_c), EC 3.2.1.21
   H2O + beta-Methylglucoside ⇌ D-Glucose + Methanol  (cytosol)
   Genes: 1446494_._3_._peg_._290 or 1446494_._3_._peg_._500

145. Gal-beta1->3GalNAc-beta1->4Gal-beta1->4Glc-beta1->1'Cer galactohydrolase (rxn03462_c), EC 3.2.1.23
   H2O + GA1 ⇌ Galactose + GA2  (cytosol)
   Genes: 1446494_._3_._peg_._149

146. rxn06752 (rxn06752_c), EC 3.2.1.18
   H2O + GM2 ⇌ Neu5Ac + GA2  (cytosol)
   Genes: 1446494_._3_._peg_._290 or 1446494_._3_._peg_._500

147. rxn06394 (rxn06394_c), EC 3.2.1.18
   Neu5Ac + LacCer ⇌ H2O + GM3  (cytosol)
   Genes: 1446494_._3_._peg_._290 or 1446494_._3_._peg_._500

148. rxn03467 (rxn03467_c), EC 3.2.1.18
   H2O + GT1b ⇌ Neu5Ac + GD1b  (cytosol)
   Genes: 1446494_._3_._peg_._290 or 1446494_._3_._peg_._500